Lactobacillus plantarum strain DietG20.2.2_EE (Tjmoutinho/Lactobacillus): Alanine, aspartate and glutamate metabolism
Organism: Lactiplantibacillus plantarum
14 reactions and 21 genes.
The model file names no subsystems; reactions are grouped by the subsystem or pathway that their identifiers have in BiGG, VMH, KEGG or MetaCyc, so a group may be only a fragment of its pathway.

- H2O + NADP + 4-Oxobutanoate => NADPH + Succinate + 2 H+ in the cytosol. Succinate-semialdehyde:NADP+ oxidoreductase (EC 1.2.1.16, 1.2.1.79), encoded by 1590_._615_._peg_._1901.
- H2O + N-Acetyl-L-aspartate <=> Acetate + L-Aspartate in the cytosol. N-Acetyl-L-aspartate amidohydrolase (EC 3.5.1.15), encoded by 1590_._615_._peg_._1181.
- H2O + ATP + L-Aspartate + L-Glutamine => PPi + AMP + L-Glutamate + 2 H+ + L-Asparagine in the cytosol. L-aspartate:L-glutamine amido-ligase (AMP-forming) (EC 6.3.5.4), encoded by 1590_._615_._peg_._1907 or 1590_._615_._peg_._3181.
- ATP + NH3 + L-Glutamate => ADP + Phosphate + L-Glutamine + H+ in the cytosol. L-Glutamate:ammonia ligase (ADP-forming) (EC 6.3.1.2), encoded by 1590_._615_._peg_._450 or 1590_._615_._peg_._451.
- H2O + NADP + L-Glutamate <=> NADPH + NH3 + 2-Oxoglutarate + H+ in the cytosol. L-Glutamate:NADP+ oxidoreductase (deaminating) (EC 1.4.1.3, 1.4.1.4), encoded by 1590_._615_._peg_._1236.
- 2-Oxoglutarate + L-Aspartate <=> L-Glutamate + Oxaloacetate in the cytosol. L-Aspartate:2-oxoglutarate aminotransferase (EC 2.6.1.1), encoded by 1590_._615_._peg_._2934 or 1590_._615_._peg_._2935 or 1590_._615_._peg_._303 or 1590_._615_._peg_._3083 or 1590_._615_._peg_._582 or 1590_._615_._peg_._584 or 1590_._615_._peg_._837.
- L-Glutamate + H+ => CO2 + GABA in the cytosol. L-glutamate 1-carboxy-lyase (4-aminobutanoate-forming) (EC 4.1.1.15), encoded by 1590_._615_._peg_._2511.
- H2O + L-Asparagine => NH3 + L-Aspartate in the cytosol. L-Asparagine amidohydrolase (EC 3.5.1.1, 3.5.1.38), encoded by 1590_._615_._peg_._2982.
- ATP + NH3 + L-Aspartate => PPi + AMP + 2 H+ + L-Asparagine in the cytosol. L-Aspartate:ammonia ligase (AMP-forming) (EC 6.3.1.1, 6.3.5.4), encoded by 1590_._615_._peg_._3160.
- ATP + L-Aspartate + Citrulline <=> PPi + AMP + 2 H+ + L-Argininosuccinate in the cytosol. L-Citrulline:L-aspartate ligase (AMP-forming) (EC 6.3.4.5), encoded by 1590_._615_._peg_._2730.
- L-Argininosuccinate <=> L-Arginine + Fumarate in the cytosol. 2-(Nomega-L-arginino)succinate arginine-lyase (fumarate-forming) (EC 4.3.2.1), encoded by 1590_._615_._peg_._2729.
- L-Aspartate <=> NH3 + Fumarate in the cytosol. L-Aspartate ammonia-lyase (EC 3.5.1.38, 4.3.1.1), encoded by 1590_._615_._peg_._1800.
- H2O + NAD + 4-Oxobutanoate => NADH + Succinate + 2 H+ in the cytosol. Succinate-semialdehyde:NAD+ oxidoreductase (EC 1.2.1.16, 1.2.1.24), encoded by 1590_._615_._peg_._1901.
- H2O + 2 ATP + CO2 + NH3 <=> 2 ADP + Phosphate + 3 H+ + Carbamoylphosphate in the cytosol. Carbon-dioxide:ammonia ligase (ADP-forming,carbamate-phosphorylating) (EC 6.3.4.16, 6.3.4.16-), encoded by 1590_._615_._peg_._1686.